One subsystem of Generic genome-scale metabolic model of Homo sapiens (jyryu3161/troppo), a genome-scale metabolic model of Homo sapiens: 49 reactions and 6 genes.

1. uptake of atorvastatin by enterocytes by MCT1
   H+ [extracellular] + atorvastatin-acid [extracellular] <-> H+ [cytosol] + atorvastatin-acid [cytosol]
   Genes: SLC16A1
   Evidence: PMID 10751037, 14695265, 9639576

2. uptake of atorvastatin by enterocytes
   HCO3- [cytosol] + atorvastatin-acid [extracellular] <-> HCO3- [extracellular] + atorvastatin-acid [cytosol]
   Genes: SLCO2B1
   Evidence: PMID 21710988

3. uptake of 2-hydroxy-atorvastatin-acid into hepatocytes
   HCO3- [cytosol] + 2-hydroxy-atorvastatin-acid / ortho-hydroxy-atorvastatin acid [extracellular] <-> HCO3- [extracellular] + 2-hydroxy-atorvastatin-acid / ortho-hydroxy-atorvastatin acid [cytosol]
   Genes: SLCO1B1 or SLCO2B1
   Evidence: PMID 21942630

4. efflux of 2-hydroxy-atorvastatin-acid into portal blood
   2-hydroxy-atorvastatin-acid / ortho-hydroxy-atorvastatin acid [cytosol] <-> 2-hydroxy-atorvastatin-acid / ortho-hydroxy-atorvastatin acid [extracellular]
   Evidence: PMID 14531725, 9804052, 12036392, 18720283

5. uptake of 2-hydroxy-atorvastatin-lactone into hepatocytes
   HCO3- [cytosol] + 2-hydroxy-atorvastatin-lactone / ortho-hydroxy-atorvastatin lactone [extracellular] <-> HCO3- [extracellular] + 2-hydroxy-atorvastatin-lactone / ortho-hydroxy-atorvastatin lactone [cytosol]
   Genes: SLCO1B1 or SLCO2B1
   Evidence: PMID 21942630

6. efflux of 2-hydroxy-atorvastatin-lactone into portal blood
   2-hydroxy-atorvastatin-lactone / ortho-hydroxy-atorvastatin lactone [cytosol] <-> 2-hydroxy-atorvastatin-lactone / ortho-hydroxy-atorvastatin lactone [extracellular]
   Evidence: PMID 14531725, 9804052, 12036392, 18720283

7. uptake of 3-alpha-5-beta-dihydroxy pravastatin by hepatocytes
   HCO3- [cytosol] + 3'-alpha,5'beta-dihydroxy-pravastatin / 3'-alpha5'beta6'beta-trihydroxy pravastatin [extracellular] <-> HCO3- [extracellular] + 3'-alpha,5'beta-dihydroxy-pravastatin / 3'-alpha5'beta6'beta-trihydroxy pravastatin [cytosol]
   Genes: SLCO1B1 or SLCO2B1
   Evidence: PMID 17177112

8. 3-alpha-5-beta-dihydroxy pravastatin exit into portal blood
   3'-alpha,5'beta-dihydroxy-pravastatin / 3'-alpha5'beta6'beta-trihydroxy pravastatin [cytosol] <-> 3'-alpha,5'beta-dihydroxy-pravastatin / 3'-alpha5'beta6'beta-trihydroxy pravastatin [extracellular]
   Evidence: PMID 11192473

9. uptake of 3-hydroxy pravastatin by hepatocytes
   HCO3- [cytosol] + 3'-S-hydroxy-pravastatin [extracellular] <-> HCO3- [extracellular] + 3'-S-hydroxy-pravastatin [cytosol]
   Genes: SLCO1B1 or SLCO2B1
   Evidence: PMID 17177112

10. 3-hydroxy pravastatin exit into portal blood
   3'-S-hydroxy-pravastatin [cytosol] <-> 3'-S-hydroxy-pravastatin [extracellular]
   Evidence: PMID 11192473

11. uptake of 3-alpha-iso-pravastatin by hepatocytes
   HCO3- [cytosol] + 3-alpha-iso-pravastatin [extracellular] <-> HCO3- [extracellular] + 3-alpha-iso-pravastatin [cytosol]
   Genes: SLCO1B1 or SLCO2B1
   Evidence: PMID 17177112

12. 3-alpha-iso-pravastatin exit into portal blood
   3-alpha-iso-pravastatin [cytosol] <-> 3-alpha-iso-pravastatin [extracellular]
   Evidence: PMID 11192473

13. uptake of 4-hydroxy-atorvastatin-acid into hepatocytes
   HCO3- [cytosol] + 4-hydroxy-atorvastatin-acid / para-hydroxy-atorvastatin acid [extracellular] <-> HCO3- [extracellular] + 4-hydroxy-atorvastatin-acid / para-hydroxy-atorvastatin acid [cytosol]
   Genes: SLCO1B1 or SLCO2B1
   Evidence: PMID 21942630

14. efflux of 4-hydroxy-atorvastatin-acid into portal blood
   4-hydroxy-atorvastatin-acid / para-hydroxy-atorvastatin acid [cytosol] <-> 4-hydroxy-atorvastatin-acid / para-hydroxy-atorvastatin acid [extracellular]
   Evidence: PMID 14531725, 9804052, 12036392, 18720283

15. uptake of 4-hydroxy-atorvastatin-lactone into hepatocytes
   HCO3- [cytosol] + 4-hydroxy-atorvastatin-lactone / para-hydroxy-atorvastatin lactone [extracellular] <-> HCO3- [extracellular] + 4-hydroxy-atorvastatin-lactone / para-hydroxy-atorvastatin lactone [cytosol]
   Genes: SLCO1B1 or SLCO2B1
   Evidence: PMID 21942630

16. efflux of 4-hydroxy-atorvastatin-lactone into portal blood
   4-hydroxy-atorvastatin-lactone / para-hydroxy-atorvastatin lactone [cytosol] <-> 4-hydroxy-atorvastatin-lactone / para-hydroxy-atorvastatin lactone [extracellular]
   Evidence: PMID 14531725, 9804052, 12036392, 18720283

17. uptake of 6-epi-pravastatin by hepatocytes
   HCO3- [cytosol] + 6-epipravastatin [extracellular] <-> HCO3- [extracellular] + 6-epipravastatin [cytosol]
   Genes: SLCO1B1 or SLCO2B1
   Evidence: PMID 17177112

18. 6-epi-pravastatin exit into portal blood
   6-epipravastatin [cytosol] <-> 6-epipravastatin [extracellular]
   Evidence: PMID 11192473

19. uptake of atorvastatin-lactone into hepatocytes
   HCO3- [cytosol] + atorvastatin-lactone [extracellular] <-> HCO3- [extracellular] + atorvastatin-lactone [cytosol]
   Genes: SLCO1B1 or SLCO2B1
   Evidence: PMID 21942630

20. passive diffusion of atorvastatin lactone into hepatocytes
   atorvastatin-lactone [extracellular] <-> atorvastatin-lactone [cytosol]
   Evidence: PMID 21710988, 14531725

21. cerivastatin uptake by hepatocytes
   HCO3- [cytosol] + cerivastatin [extracellular] <-> HCO3- [extracellular] + cerivastatin [cytosol]
   Genes: SLCO1B1
   Evidence: PMID 20516252

22. cerivastatin uptake by enterocytes
   cerivastatin [extracellular] <-> cerivastatin [cytosol]
   Evidence: PMID 10976657

23. uptake of fluvastatin by enterocytes
   HCO3- [cytosol] + fluvastatin [extracellular] <-> HCO3- [extracellular] + fluvastatin [cytosol]
   Genes: SLCO2B1

24. efflux of fluvastatin from enterocytes into portal blood
   fluvastatin [cytosol] <-> fluvastatin [extracellular]
   Evidence: PMID 11368292

25. uptake of pitavastatin by enterocytes
   HCO3- [cytosol] + pitavastatin [extracellular] <-> HCO3- [extracellular] + pitavastatin [cytosol]
   Genes: SLCO1A2 or SLCO2B1

26. uptake of pravastatin by enterocytes
   HCO3- [cytosol] + pravastatin [extracellular] <-> HCO3- [extracellular] + pravastatin [cytosol]
   Genes: SLCO2B1
   Evidence: PMID 12724351

27. uptake of rosuvastatin by enterocytes
   HCO3- [cytosol] + rosuvastatin [extracellular] <-> HCO3- [extracellular] + rosuvastatin [cytosol]
   Genes: SLCO1A2 or SLCO2B1

28. uptake of simvastatin by hepatocytes
   HCO3- [cytosol] + simvastatin lactone form [extracellular] <-> HCO3- [extracellular] + simvastatin lactone form [cytosol]
   Genes: SLCO1B1
   Evidence: PMID 21245207, 19785645, 21942630, 21436344

29. uptake of torasemide into enterocytes via antiport
   HCO3- [cytosol] + Torasemide [extracellular] <-> HCO3- [extracellular] + Torasemide [cytosol]

30. efflux of Torasemide into hepatic vein
   chloride [extracellular] + Torasemide [cytosol] <-> chloride [cytosol] + Torasemide [extracellular]
   Evidence: PMID 9474471, 16934049, 10919840

31. uptake of Losartan-E3174 into hepatocytes
   chloride [cytosol] + Losartan-E3174/ losartan-M6 [extracellular] <-> chloride [extracellular] + Losartan-E3174/ losartan-M6 [cytosol]
   Evidence: PMID 12024214

32. uptake of Losartan-E3174 into hepatocytes via diffusion
   Losartan-E3174/ losartan-M6 [extracellular] <-> Losartan-E3174/ losartan-M6 [cytosol]
   Evidence: PMID 16029066

33. uptake of Losartan-N2-glucuronide / Losartan-M7 into hepatocytes
   chloride [cytosol] + Losartan-N2-glucuronide / Losartan-M7 [extracellular] <-> chloride [extracellular] + Losartan-N2-glucuronide / Losartan-M7 [cytosol]
   Evidence: PMID 12024214

34. uptake of Losartan-N2-glucuronide / Losartan-M7 into hepatocytes via diffusion
   Losartan-N2-glucuronide / Losartan-M7 [extracellular] <-> Losartan-N2-glucuronide / Losartan-M7 [cytosol]
   Evidence: PMID 16029066

35. uptake of losartan via antiport into enterocytes
   chloride [cytosol] + Losartan [extracellular] <-> chloride [extracellular] + Losartan [cytosol]
   Evidence: PMID 12024214

36. uptake of losartan via diffusion into enterocytes
   Losartan [extracellular] <-> Losartan [cytosol]
   Evidence: PMID 10725273, 18824524

37. uptake of torasemide into hepatocytes via OAT1
   AKG [cytosol] + Na+ [extracellular] + Torasemide [extracellular] <-> AKG [extracellular] + Na+ [cytosol] + Torasemide [cytosol]
   Genes: SLC22A6
   Evidence: PMID 15039295, 16934049, 15592327, 10919840

38. uptake of torasemide into enterocytes via diffusion
   Torasemide [extracellular] <-> Torasemide [cytosol]

39. uptake of simvastatin by enterocytes
   simvastatin lactone form [extracellular] <-> simvastatin lactone form [cytosol]
   Evidence: PMID 16714062

40. exit of rosuvastatin into hepatic vein
   rosuvastatin [cytosol] <-> rosuvastatin [extracellular]
   Evidence: PMID 11256847, 14693307

41. uptake of pravastatin by enterocytes via proton coupled mechanism
   H+ [extracellular] + pravastatin [extracellular] <-> H+ [cytosol] + pravastatin [cytosol]
   Evidence: PMID 11192473, 1680649, 11192473

42. efflux of pitavastatin from enterocytes into portal blood
   pitavastatin [cytosol] <-> pitavastatin [extracellular]
   Evidence: PMID 17721009, 17657716, 17086094

43. uptake of ibuprofen-R into hepatocytes
   urate [cytosol] + ibuprofen-R [extracellular] <-> urate [extracellular] + ibuprofen-R [cytosol]
   Evidence: PMID 9918568, 21389119, 10462545, 18309312, 12883891

44. passive diffusion of ibuprofen_R
   ibuprofen-R [extracellular] <-> ibuprofen-R [cytosol]
   Evidence: PMID 20726987

45. uptake of ibuprofen-S into hepatocytes
   urate [cytosol] + ibuprofen-S [extracellular] <-> urate [extracellular] + ibuprofen-S [cytosol]
   Evidence: PMID 9918568, 21389119, 10462545, 18309312, 12883891

46. passive diffusion of ibuprofen_S
   ibuprofen-S [extracellular] <-> ibuprofen-S [cytosol]
   Evidence: PMID 20726987

47. H2O2itr
   H2O2 [endoplasmic reticulum] <-> H2O2 [cytosol]
   MetaNetX MNXR98640

48. uptake of oxypurinol by hepatocytes
   oxypurinol [extracellular] <-> oxypurinol [cytosol]
   Genes: SLC22A7
   Evidence: PMID 17655371

49. release of oxypurinol into portal blood
   H+ [cytosol] + oxypurinol [cytosol] <-> H+ [extracellular] + oxypurinol [extracellular]
   Evidence: PMID 17655371

Genes: SLCO1B1, SLCO2B1, SLC16A1, SLC22A7, SLCO1A2, SLC22A6

Subsystem: Drug metabolism